One subsystem of Path2Models BMID000000141667, a genome-scale metabolic model of Dickeya dadantii (strain Ech586): 27 reactions and 29 genes.
The model assigns no subsystems; reactions are grouped by the KEGG pathway of their KEGG reaction, so a group may be only a fragment of its pathway. Arrows are two-way because the pipeline did not curate directions.

reaction | equation | compartment | EC | gene rule | PMID
5,10-Methylenetetrahydrofolate:dUMP C-methyltransferase | (6R)-5,10-methylenetetrahydrofolate + dUMP <-> dTMP + dihydrofolate(2-) | intracellular | 2.1.1.45 | Dd586_0900 or MetaCyc_GHDW_927_MONOMER | -
5,6,7,8-tetrahydrofolate:NAD+ oxidoreductase | H(+) + NADH(2-) + dihydrofolate(2-) <-> (6S)-5,6,7,8-tetrahydrofolate + NAD(+) | intracellular | 1.5.1.3 | Dd586_3577 | -
dihydrofolate:NAD+ oxidoreductase | H(+) + NADH(2-) + folate <-> dihydrofolate(2-) + NAD(+) | intracellular | 1.5.1.3 | Dd586_3577 | -
5,6,7,8-tetrahydrofolate:NADP+ oxidoreductase | H(+) + dihydrofolate(2-) + NADPH <-> NADP(+) + (6S)-5,6,7,8-tetrahydrofolate | intracellular | 1.5.1.3 | Dd586_3577 or MetaCyc_GHDW_3657_MONOMER | -
dihydrofolate:NADP+ oxidoreductase | H(+) + NADPH + folate <-> dihydrofolate(2-) + NADP(+) | intracellular | 1.5.1.3 | Dd586_3577 | -
5-methyltetrahydrofolate:NADP+ oxidoreductase | H(+) + (6R)-5,10-methylenetetrahydrofolate + NADPH <-> 5-methyltetrahydrofolate(2-) + NADP(+) | intracellular | 1.5.1.20, 1.7.99.5 | Dd586_3931 | -
5-Methyltetrahydrofolate:L-homocysteine S-methyltransferase | L-methionine zwitterion + (6S)-5,6,7,8-tetrahydrofolate <-> homocysteine zwitterion + 5-methyltetrahydrofolate(2-) | intracellular | 2.1.1.13, 2.1.1.14 | Dd586_3690 or Dd586_0176 or Dd586_0993 or Dd586_1841 or MetaCyc_GHDW_1010_MONOMER or MetaCyc_GHDW_1022_MONOMER or MetaCyc_GHDW_1887_MONOMER or MetaCyc_GHDW_3773_MONOMER | -
5-methyltetrahydrofolate:NAD+ oxidoreductase | H(+) + NADH(2-) + (6R)-5,10-methylenetetrahydrofolate <-> 5-methyltetrahydrofolate(2-) + NAD(+) | intracellular | 1.5.1.20 | Dd586_3931 or MetaCyc_GHDW_4029_MONOMER | -
5-methyltetrahydrofolate:ferredoxin oxidoreductase | 2 H(+) + 2 reduced ferredoxin + (6R)-5,10-methylenetetrahydrofolate <-> 2 oxidized ferredoxin + 5-methyltetrahydrofolate(2-) | intracellular | 1.5.7.1 | Dd586_3931 | -
Trimethylsulfonium:tetrahydrofolate N-methyltransferase | H(+) + 5-methyltetrahydrofolate(2-) + dimethyl sulfide <-> trimethylsulfonium + (6S)-5,6,7,8-tetrahydrofolate | intracellular | 2.1.1.19 | - | -
10-Formyltetrahydrofolate:5'-phosphoribosylglycinamide formyltransferase | H(+) + N(2)-formyl-N(1)-(5-phospho-D-ribosyl)glycinamide(2-) + (6S)-5,6,7,8-tetrahydrofolate <-> 10-formyltetrahydrofolate(2-) + N(1)-(5-phospho-D-ribosyl)glycinamide(1-) | intracellular | 2.1.2.2 | Dd586_1107 or Dd586_2185 or Dd586_0239 or MetaCyc_GHDW_1137_MONOMER | -
10-Formyltetrahydrofolate:5'-phosphoribosyl-5-amino-4-imidazolecarboxamide formyltransferase | 10-formyltetrahydrofolate(2-) + 5-amino-1-(5-phospho-D-ribosyl)imidazole-4-carboxamide(2-) <-> 5-formamido-1-(5-phospho-D-ribosyl)imidazole-4-carboxamide(2-) + (6S)-5,6,7,8-tetrahydrofolate | intracellular | 2.1.2.3 | Dd586_0239 or Dd586_1107 or Dd586_2185 or MetaCyc_GHDW_248_MONOMER | -
5,10-Methylenetetrahydrofolate:glycine hydroxymethyltransferase | (6R)-5,10-methylenetetrahydrofolate + H2O + glycine <-> L-serine + (6S)-5,6,7,8-tetrahydrofolate | intracellular | 2.1.2.1 | Dd586_3081 or Dd586_0627 or MetaCyc_GHDW_3137_MONOMER | -
S-aminomethyldihydrolipoylprotein:(6S)-tetrahydrofolate aminomethyltransferase (ammonia-forming) | NH4(+) + dihydrolipoylprotein + (6R)-5,10-methylenetetrahydrofolate <-> (6S)-5,6,7,8-tetrahydrofolate + S(8)-aminomethyldihydrolipoylprotein | intracellular | 2.1.2.10 | Dd586_0627 or Dd586_3081 | -
10-Formyltetrahydrofolate amidohydrolase | H2O + 10-formyltetrahydrofolate(2-) <-> H(+) + formate + (6S)-5,6,7,8-tetrahydrofolate | intracellular | 3.5.1.10 | Dd586_2151 or MetaCyc_GHDW_2197_MONOMER | -
Formate:tetrahydrofolate ligase (ADP-forming) | ATP + formate + (6S)-5,6,7,8-tetrahydrofolate <-> 10-formyltetrahydrofolate(2-) + ADP + phosphate | intracellular | 3.5.4.9, 6.3.4.3 | Dd586_0239 or Dd586_1107 or Dd586_2185 or MetaCyc_GHDW_3019_MONOMER | -
5,10-Methenyltetrahydrofolate 5-hydrolase (decyclizing) | H2O + (6R)-5,10-methenyltetrahydrofolate <-> H(+) + 10-formyltetrahydrofolate(2-) | intracellular | 3.5.4.9, 6.3.4.3 | Dd586_2964 or MetaCyc_GHDW_3019_MONOMER | -
10-Formyltetrahydrofolate:L-methionyl-tRNA N-formyltransferase | (6S)-5,6,7,8-tetrahydrofolate + N-formylmethionyl-tRNA(fMet) <-> 10-formyltetrahydrofolate(2-) + Met-tRNA(Met) | intracellular | 2.1.2.9 | Dd586_3704 | -
R04326 | H2O + N(1)-(5-phospho-D-ribosyl)glycinamide(1-) + (6R)-5,10-methenyltetrahydrofolate <-> 2 H(+) + N(2)-formyl-N(1)-(5-phospho-D-ribosyl)glycinamide(2-) + (6S)-5,6,7,8-tetrahydrofolate | intracellular | 2.1.2.2 | Dd586_1107 or Dd586_2185 | -
5,6,7,8-tetrahydrofolate:NAD+ oxidoreductase | 2 H(+) + 2 NADH(2-) + folate <-> (6S)-5,6,7,8-tetrahydrofolate + 2 NAD(+) | intracellular | 1.5.1.3 | Dd586_3577 | -
5,10-methylenetetrahydrofolate:NAD+ oxidoreductase | (6R)-5,10-methylenetetrahydrofolate + NAD(+) <-> NADH(2-) + (6R)-5,10-methenyltetrahydrofolate | intracellular | 1.5.1.15, 1.5.1.5 | Dd586_2964 or MetaCyc_GHDW_3019_MONOMER | -
5,10-methylenetetrahydrofolate:NADP+ oxidoreductase | (6R)-5,10-methylenetetrahydrofolate + NADP(+) <-> (6R)-5,10-methenyltetrahydrofolate + NADPH | intracellular | 1.5.1.5 | Dd586_2964 or MetaCyc_GHDW_3019_MONOMER | -
5-Formyltetrahydrofolate cyclo-ligase (ADP-forming) | H(+) + ATP + 5-Formyltetrahydrofolate <-> H(+) + (6R)-5,10-methenyltetrahydrofolate + ADP + phosphate | intracellular | 6.3.3.2 | Dd586_0484 | -
S-Aminomethyldihydrolipoylprotein:(6S)-tetrahydrofolate aminomethyltransferase (ammonia-forming) | H2O + (6R)-5,10-methenyltetrahydrofolate <-> H(+) + 5-Formyltetrahydrofolate | intracellular | 2.1.2.10 | Dd586_0627 | -
5,6,7,8-tetrahydrofolate:NADP+ oxidoreductase | 2 H(+) + 2 NADPH + folate <-> 2 NADP(+) + (6S)-5,6,7,8-tetrahydrofolate | intracellular | 1.5.1.3 | Dd586_3577 | -
5-Formiminotetrahydrofolate:L-glutamate N-formiminotransferase | L-glutamate + 5-formimidoyltetrahydrofolate(2-) <-> N-formimidoyl-L-glutamate(1-) + (6S)-5,6,7,8-tetrahydrofolate | intracellular | 2.1.2.5, 4.3.1.4 | Dd586_2962 | -
5,10-Methylenetetrahydrofolate:D-alanine 2-hydroxymethyltransferase | D-alanine zwitterion + (6R)-5,10-methylenetetrahydrofolate + H2O <-> 2-methylserine zwitterion + (6S)-5,6,7,8-tetrahydrofolate | intracellular | 2.1.2.7 | Dd586_0627 or Dd586_3081 | -

Subsystem: One carbon pool by folate